AGORA2 Campylobacter jejuni subsp jejuni LMG 23210: Exchange/demand reaction
Organism: Campylobacter jejuni subsp jejuni LMG 23210
119 reactions and 107 genes.

reaction | equation | compartment | EC | gene rule | PMID
Demand for ATP, Cytosolic | ATP + Water => ADP + proton + hydrogenphosphate | cytosol | - | - | -
DNA replication | => DNA replication | cytosol | - | (CJE95_RS07985 or WP_002859180.1) and CJE95_RS05835 and CJE95_RS01930 and unknown gene and (CJE95_RS06065 or WP_002867521.1) and unknown genes and (CJE95_RS03455 or WP_002935070.1) and unknown genes and (WP_002934962.1 or CJE95_RS07785 or WP_002860190.1 or CJE95_RS03760) and WP_002934793.1 and unknown gene and CJE95_RS05830 and unknown gene and CJE95_RS02620 and CJE95_RS03230 and unknown gene and CJE95_RS07505 and (CJE95_RS05825 or WP_002859723.1) and unknown genes | -
Protein biosynthesis | => Protein biosynthesis | cytosol | - | CJE95_RS05990 and CJE95_RS08010 and CJE95_RS03100 and CJE95_RS07780 and CJE95_RS05340 and CJE95_RS02790 and CJE95_RS05985 and CJE95_RS08100 and (WP_002934755.1 or CJE95_RS06535) and CJE95_RS05955 and CJE95_RS03970 and CJE95_RS03900 and CJE95_RS03010 and CJE95_RS08860 and CJE95_RS06010 and CJE95_RS06015 and CJE95_RS03025 and CJE95_RS00975 and CJE95_RS06030 and CJE95_RS06005 and CJE95_RS06765 and CJE95_RS08110 and CJE95_RS06415 and CJE95_RS05965 and CJE95_RS06025 and CJE95_RS05995 and CJE95_RS07790 and CJE95_RS08135 and CJE95_RS07685 and CJE95_RS05655 and CJE95_RS08085 and CJE95_RS08470 and CJE95_RS02960 and CJE95_RS08105 and CJE95_RS09035 and unknown gene and CJE95_RS03000 and CJE95_RS05055 and CJE95_RS01110 and CJE95_RS08475 and CJE95_RS00960 and CJE95_RS07545 and CJE95_RS01630 and CJE95_RS06035 and unknown gene and CJE95_RS06040 and CJE95_RS06045 and CJE95_RS07135 and CJE95_RS05960 and CJE95_RS07575 and CJE95_RS04065 and unknown gene and CJE95_RS07210 and CJE95_RS06000 and CJE95_RS06945 and CJE95_RS03005 and CJE95_RS05260 and CJE95_RS03975 and CJE95_RS06020 and CJE95_RS06050 and CJE95_RS03015 and CJE95_RS06675 and CJE95_RS06410 and CJE95_RS05975 and CJE95_RS04245 and (WP_002901832.1 or CJE95_RS08455) and CJE95_RS05660 and CJE95_RS08650 and CJE95_RS05980 and CJE95_RS03295 and CJE95_RS05970 and CJE95_RS07825 and CJE95_RS01105 and CJE95_RS08080 and CJE95_RS07835 and CJE95_RS08260 and CJE95_RS07525 | -
RNA transcription | => RNA transcription | cytosol | - | CJE95_RS08210 and CJE95_RS07530 and unknown genes and CJE95_RS01590 and CJE95_RS03470 and (CJE95_RS02030 or WP_002853451.1) and CJE95_RS08095 and CJE95_RS06780 and CJE95_RS08090 and CJE95_RS03020 and (WP_002859217.1 or CJE95_RS02785) | -
Boundary reactions, cytosol, leaves the system: 4-Hydroxy-benzyl alcohol; 5-deoxyribose; 5-Methylthio-D-ribose; S-Adenosyl-4-methylthio-2-oxobutanoate; Sodium; Biotin; 5-Deoxyadenosine; [ThiS protein].
Boundary reactions, cytosol, both ways: 4,5-dihydroxy-2,3-pentanedione; Produced biomass; Sulfur; Thiocarboxy-[ThiS protein].
Boundary reactions, extracellular space, both ways: 7-Aminoclonazepam; chenodeoxycholate; Acetate; Adenine; 2-Oxoglutarate; L-alanyl-L-aspartate; L-alanyl-L-glutamine; L-alanyl-L-glutamate; L-alanylglycine; L-alanyl-L-histidine; L-alanyl-L-leucine; L-alanyl-L-threonine; 7-Amino Nitrozepam; L-asparagine; arsenite; arsenate; L-aspartate; benzoate; Benzamide; calcium(2+); Cadmium; L-cysteinylglycine; Chloramphenicol; Cholate; Citrate; Chloride; Carbon dioxide; Co2+; Cu2+; L-cysteine; Clonazepam; deoxycholic acid; laurate; glycochenodeoxycholate; Fe2+; Fe3+; Ferrichrome; Fumarate; glycolaldehyde; glycocholate; L-glutamate; Glycine; Glycyl-L-asparagine; Glycyl-L-aspartate; Gly-Cys; Glycyl-L-glutamine; Glycyl-L-glutamate; Glycylleucine; Glycyl-L-methionine; Glycylphenylalanine; Glycylproline; Glycyl-L-tyrosine; proton; Water; Hg2+; L-isoleucine; potassium; D-lactate; L-lactate; L-leucine; L-lysine; L-malate; methanol; D-Methionine; L-methionine; L-methionyl-L-alanine; L-methionine-R-sulfoxide; L-Methionine Sulfoxide; magnesium; Mn2+; Menaquinone 8; Sodium; Nicotinate; Nicotinamide; Nitrosochloramphenicol; Ammonium; NMN; Nitrite; Nitrate; Nitrazepam, Benzalin, Neozepam; O2; Lead; p-Cresol; Protoheme; hydrogenphosphate; Pimelate; (R)-Pantothenate; Diphosphate; L-proline; Pyruvate; Riboflavin; L-serine; sulfate; Spermidine; Succinate; Taurine; taurocholate; taurochenodeoxycholate; Taurodeoxycholic acid; Thiamin; tetradecanoate (n-C14:0); L-valine; Zinc.

Genes: CJE95_RS07985, WP_002859180.1, CJE95_RS05835, CJE95_RS01930, CJE95_RS06065, WP_002867521.1, CJE95_RS03455, WP_002935070.1, WP_002934962.1, CJE95_RS07785, WP_002860190.1, CJE95_RS03760, WP_002934793.1, CJE95_RS05830, CJE95_RS02620, CJE95_RS03230, CJE95_RS07505, CJE95_RS05825, WP_002859723.1, CJE95_RS05990, CJE95_RS08010, CJE95_RS03100, CJE95_RS07780, CJE95_RS05340, CJE95_RS02790, CJE95_RS05985, CJE95_RS08100, WP_002934755.1, CJE95_RS06535, CJE95_RS05955, CJE95_RS03970, CJE95_RS03900, CJE95_RS03010, CJE95_RS08860, CJE95_RS06010, CJE95_RS06015, CJE95_RS03025, CJE95_RS00975, CJE95_RS06030, CJE95_RS06005, CJE95_RS06765, CJE95_RS08110, CJE95_RS06415, CJE95_RS05965, CJE95_RS06025, CJE95_RS05995, CJE95_RS07790, CJE95_RS08135, CJE95_RS07685, CJE95_RS05655, CJE95_RS08085, CJE95_RS08470, CJE95_RS02960, CJE95_RS08105, CJE95_RS09035, CJE95_RS03000, CJE95_RS05055, CJE95_RS01110, CJE95_RS08475, CJE95_RS00960, CJE95_RS07545, CJE95_RS01630, CJE95_RS06035, CJE95_RS06040, CJE95_RS06045, CJE95_RS07135, CJE95_RS05960, CJE95_RS07575, CJE95_RS04065, CJE95_RS07210, CJE95_RS06000, CJE95_RS06945, CJE95_RS03005, CJE95_RS05260, CJE95_RS03975, CJE95_RS06020, CJE95_RS06050, CJE95_RS03015, CJE95_RS06675, CJE95_RS06410, CJE95_RS05975, CJE95_RS04245, WP_002901832.1, CJE95_RS08455, CJE95_RS05660, CJE95_RS08650, CJE95_RS05980, CJE95_RS03295, CJE95_RS05970, CJE95_RS07825, CJE95_RS01105, CJE95_RS08080, CJE95_RS07835, CJE95_RS08260, CJE95_RS07525, CJE95_RS08210, CJE95_RS07530, CJE95_RS01590, CJE95_RS03470, CJE95_RS02030, WP_002853451.1, CJE95_RS08095, CJE95_RS06780, CJE95_RS08090, CJE95_RS03020, WP_002859217.1, CJE95_RS02785